A KEGG organism pathway
Organism: Asticcacaulis sp. DW145 (Prokaryotes > Bacteria > Alphaproteobacteria > Asticcacaulis)
The steps and any description are KEGG's general ones. This genome's genes are matched to them by orthology.
Only part of this genome's gene assignments is listed here.

[Reaction sequence 1 (genes listed for only part of it)]
1. GTP => 2,5-Diamino-6-(5-phospho-D-ribosylamino)pyrimidin-4(3H)-one. GTP + 4 H2O <=> Formate + 2,5-Diamino-6-(5-phospho-D-ribosylamino)pyrimidin-4(3H)-one + 2 Orthophosphate (R00425, EC 3.5.4.25). Catalysed by 3,4-dihydroxy 2-butanone 4-phosphate synthase / GTP cyclohydrolase II: ribB (ATDW_29410).
2. 2,5-Diamino-6-(5-phospho-D-ribosylamino)pyrimidin-4(3H)-one => 5-Amino-6-(5'-phosphoribosylamino)uracil. 2,5-Diamino-6-(5-phospho-D-ribosylamino)pyrimidin-4(3H)-one + H2O <=> 5-Amino-6-(5'-phosphoribosylamino)uracil + Ammonia (R03459, EC 3.5.4.26). Catalysed by diaminohydroxyphosphoribosylaminopyrimidine deaminase / 5-amino-6-(5-phosphoribosylamino)uracil reductase: ATDW_29430.
3. 5-Amino-6-(5'-phosphoribosylamino)uracil => 5-Amino-6-(5'-phospho-D-ribitylamino)uracil. 5-Amino-6-(5'-phospho-D-ribitylamino)uracil + NADP+ <=> 5-Amino-6-(5'-phosphoribosylamino)uracil + NADPH + H+ (R03458, EC 1.1.1.193). Catalysed by diaminohydroxyphosphoribosylaminopyrimidine deaminase / 5-amino-6-(5-phosphoribosylamino)uracil reductase: ATDW_29430.
4. 5-Amino-6-(5'-phospho-D-ribitylamino)uracil => 5-Amino-6-(1-D-ribitylamino)uracil. Reaction R07280.
5. New starting compound: D-Ribulose 5-phosphate => L-3,4-Dihydroxybutan-2-one 4-phosphate. D-Ribulose 5-phosphate <=> L-3,4-Dihydroxybutan-2-one 4-phosphate + Formate (R07281, EC 4.1.99.12). Catalysed by 3,4-dihydroxy 2-butanone 4-phosphate synthase / GTP cyclohydrolase II: ribB.
6. 5-Amino-6-(1-D-ribitylamino)uracil + L-3,4-Dihydroxybutan-2-one 4-phosphate => 6,7-Dimethyl-8-(D-ribityl)lumazine. 5-Amino-6-(1-D-ribitylamino)uracil + L-3,4-Dihydroxybutan-2-one 4-phosphate <=> 6,7-Dimethyl-8-(D-ribityl)lumazine + 2 H2O + Orthophosphate (R04457, EC 2.5.1.78). Catalysed by 6,7-dimethyl-8-ribityllumazine synthase: ATDW_29400.
7. 6,7-Dimethyl-8-(D-ribityl)lumazine => Riboflavin. 2 6,7-Dimethyl-8-(D-ribityl)lumazine <=> Riboflavin + 5-Amino-6-(1-D-ribitylamino)uracil (R00066, EC 2.5.1.9). Catalysed by riboflavin synthase: ATDW_29420.
8. Riboflavin => FMN. Reaction R00549.
9. FMN => FAD. Reaction R00161.

[Further reactions]
* Dimethylallyl phosphate + Reduced FMN => Prenylated FMNH2. Dimethylallyl phosphate + Reduced FMN <=> Prenylated FMNH2 + Orthophosphate (R11225, EC 2.5.1.129). Catalysed by flavin prenyltransferase: ATDW_15480.

The pathway described above: Riboflavin metabolism - Asticcacaulis sp. DW145
KEGG pathway astd00740
Class: Metabolism > Metabolism of cofactors and vitamins
